Lactobacillus taiwanensis strain 103q (Tjmoutinho/Lactobacillus): Histidine metabolism
Organism: Lactobacillus taiwanensis
4 reactions and 4 genes.
The model file names no subsystems; reactions are grouped by the subsystem or pathway that their identifiers have in BiGG, VMH, KEGG or MetaCyc, so a group may be only a fragment of its pathway.

1. beta-Alanyl-N(pai)-methyl-L-histidine hydrolase (rxn02353_c), EC 3.4.13.20, 3.4.13.5
   H2O + Anserine ⇌ beta-Alanine + 1-Methylhistidine  (cytosol)
   Genes: 508451_._25_._peg_._1682

2. N-Formyl-L-aspartate amidohydrolase (rxn00376_c), EC 3.5.1.15, 3.5.1.8
   H2O + N-Formyl-L-aspartate ⇌ L-Aspartate + Formate  (cytosol)
   Genes: 508451_._25_._peg_._1923

3. L-histidine carboxy-lyase (histamine-forming) (rxn00866_c), EC 4.1.1.22, 4.1.1.28
   H+ + L-Histidine ⇌ CO2 + Histamine  (cytosol)
   Genes: 508451_._25_._peg_._1924

4. 5-Formiminotetrahydrofolate:L-glutamate N-formiminotransferase (rxn01641_c), EC 2.1.2.5
   L-Glutamate + 5-Formiminotetrahydrofolate ⇌ Tetrahydrofolate + N-Formimino-L-glutamate  (cytosol)
   Genes: 508451_._25_._peg_._1251